AGORA2 Escherichia coli KTE118: Ascorbate and aldarate metabolism
Organism: Escherichia coli KTE118
8 reactions and 13 genes.

1. 2-Dehydro-3-deoxy-L-arabinonate hydro-lyase, EC 4.2.1.43
   2-Dehydro-3-deoxy-L-pentonate → 2,5-Dioxopentanoate + H2O  (cytosol)
   Genes: A1Y5_RS09590 or WP_000048190.1

2. L-ascorbate 6-phosphate lactonase, EC 3.1.1.-
   L-ascorbate-6-phosphate + H2O → 3-keto-L-gulonate-6-phosphate + H+  (cytosol)
   Genes: A1Y5_RS20685

3. galactarate dehydratase, EC 4.2.1.42
   D-Galactarate → 5-Dehydro-4-deoxy-D-glucarate + H2O  (cytosol)
   Genes: A1Y5_RS03635 or (A1Y5_RS09650 or WP_001596792.1 or WP_001226621.1 or A1Y5_RS23280)

4. 5-dehydro-4-deoxyglucarate aldolase, EC 4.1.2.20
   5-Dehydro-4-deoxy-D-glucarate → 2-Hydroxy-3-oxopropanoate + Pyruvate  (cytosol)
   Genes: A1Y5_RS03645

5. 2-dehydro-3-deoxyglucarate aldolase (EC 4.1.2.20)
   2-Hydroxy-3-oxopropanoate + Pyruvate ⇌ 2-Dehydro-3-deoxy-D-glucarate  (cytosol)
   Genes: A1Y5_RS03645

6. glucarate dehydratase, EC 4.2.1.40
   D-glucarate(2-) → 5-Dehydro-4-deoxy-D-glucarate + H2O  (cytosol)
   Genes: WP_000211786.1 or WP_000098250.1 or A1Y5_RS05765

7. D-glucarate hydro-lyase, EC 4.2.1.40
   D-glucarate(2-) → 2-Dehydro-3-deoxy-D-glucarate + H2O  (cytosol)
   Genes: A1Y5_RS05765 or WP_000098250.1 or WP_000211786.1

8. L-Gulono-1,4-lactone lactonohydrolase
   L-gulono-1,4-lactone + H2O ⇌ L-gulonate + H+  (cytosol)
   Genes: WP_000635525.1

Genes: A1Y5_RS09590, WP_000048190.1, A1Y5_RS03645, A1Y5_RS20685, A1Y5_RS03635, A1Y5_RS09650, WP_001596792.1, WP_001226621.1, A1Y5_RS23280, WP_000211786.1, WP_000098250.1, A1Y5_RS05765, WP_000635525.1